filtered-Reactions.tbl (DriesClose/Validation-PaRMMoSaHN): CMP phosphorylation
Organism: an organism or community that the file does not name
14 reactions and 3 genes.

1. ATP:2'-deoxy-5-hydroxymethylcytidine-5'-diphosphate phosphotransferase (rxn00107_c0), EC 2.7.4.6
   ATP + 2'-Deoxy-5-hydroxymethylcytidine-5'-diphosphate <=> ADP + 2'-Deoxy-5-hydroxymethylcytidine-5'-triphosphate  (cytosol)
   Genes: BCPNCO_15880

2. ATP:UDP phosphotransferase (rxn00117_c0), EC 2.7.4.6
   ATP + UDP <=> ADP + UTP  (cytosol)
   Genes: BCPNCO_15880

3. ATP:GDP phosphotransferase (rxn00237_c0), EC 2.7.4.6
   ATP + GDP <=> ADP + GTP  (cytosol)
   Genes: BCPNCO_15880

4. ATP:nucleoside-diphosphate phosphotransferase (rxn00238_c0), EC 2.7.4.6
   ATP + NDP <=> ADP + NTP  (cytosol)
   Genes: BCPNCO_15880

5. ATP:CMP phosphotransferase (rxn00364_c0), EC 2.7.4.22, 2.7.4.14, 2.7.4.5
   H+ + ATP + CMP => ADP + CDP  (cytosol)
   Genes: BCPNCO_09240 or BCPNCO_09525

6. ATP:CDP phosphotransferase (rxn00409_c0), EC 2.7.4.6
   ATP + CDP <=> ADP + CTP  (cytosol)
   Genes: BCPNCO_15880

7. ATP:IDP phosphotransferase (rxn00515_c0), EC 2.7.4.6
   ATP + IDP <=> ADP + ITP  (cytosol)
   Genes: BCPNCO_15880

8. ATP:dADP phosphotransferase (rxn00839_c0), EC 2.7.4.6
   ATP + dADP <=> ADP + dATP  (cytosol)
   Genes: BCPNCO_15880

9. ATP:dCMP phosphotransferase (rxn01219_c0), EC 2.7.4.22, 2.7.4.14, 2.7.4.5
   H+ + ATP + dCMP <=> ADP + dCDP  (cytosol)
   Genes: BCPNCO_09240 or BCPNCO_09525

10. ATP:dCDP phosphotransferase (rxn01673_c0), EC 2.7.4.6
   ATP + dCDP <=> ADP + dCTP  (cytosol)
   Genes: BCPNCO_15880

11. ATP:dGDP phosphotransferase (rxn01353_c0), EC 2.7.4.6
   ATP + dGDP <=> ADP + dGTP  (cytosol)
   Genes: BCPNCO_15880

12. ATP:dTDP phosphotransferase (rxn01512_c0), EC 2.7.4.6
   ATP + dTDP <=> ADP + TTP  (cytosol)
   Genes: BCPNCO_15880

13. ATP:dUDP phosphotransferase (rxn01678_c0), EC 2.7.4.6
   ATP + dUDP <=> ADP + dUTP  (cytosol)
   Genes: BCPNCO_15880

14. ATP:dIDP phosphotransferase (rxn02517_c0), EC 2.7.4.6
   ATP + dIDP <=> ADP + dITP  (cytosol)
   Genes: BCPNCO_15880

Genes: BCPNCO_15880, BCPNCO_09240, BCPNCO_09525